Pathway: Sulfur cycle - Actinomadura graeca
KEGG pathway agra01320
Organism: Actinomadura graeca (Prokaryotes > Bacteria > Actinomycetota > Actinomadura)
Projected from a reference pathway through KEGG orthologs, so not all of it need apply to this organism.
Only part of this genome's gene assignments is listed here.
Class: Pathway map

Sulfur is one of the six most common chemical elements CHNOPS that constitute living organisms. This map shows a biogeochemical cycle of sulfur compounds and how different microorganisms are responsible for chemical transformations under different environments including atmospheric, hydrospheric and lithospheric environments. Details of chemical reactions and responsible enzymes are shown in map00920 for Sulfur metabolism. Here chemical transformations are represented by KEGG modules, including sulfur reduction from elemental sulfur to hydrogen sulfide by sulfur-reducing bacteria and archaea, sulfide oxidation from hydrogen sulfide to elemental sulfur by sulfur-oxidizing phototrophs, sulfur oxidataion from thiosulfate to sulfate by sulfur-oxidizing chemotrophs, dissimilatory sulfate reduction by sulfate-reducing bacteria and archaea, and assimilatory sulfate reduction by both prokaryotes and eukaryotes excluding animals.

Reactions
* Sulfate => Adenylyl sulfate. ATP + Sulfate <=> Diphosphate + Adenylyl sulfate (R00529, EC 2.7.7.4). Catalysed by sulfate adenylyltransferase subunit 2: AGRA3207_003384; sulfate adenylyltransferase: cysC (AGRA3207_005688).
